A KEGG organism pathway
Organism: Desulfohalobium retbaense (Prokaryotes > Bacteria > Thermodesulfobacteriota > Desulfohalobium)
Projected from a reference pathway through KEGG orthologs, so not all of it need apply to this organism.

Reaction sequence 1:
Step 1: Pyruvate => (S)-2-Acetolactate. (S)-2-Acetolactate + CO2 <=> 2 Pyruvate (R00226, EC 2.2.1.6). Catalysed by acetolactate synthase I/II/III large subunit: Dret_1662; acetolactate synthase I/III small subunit: Dret_1661.
Step 2: (S)-2-Acetolactate <=> 3-Hydroxy-3-methyl-2-oxobutanoic acid (R05071, EC 1.1.1.86). Catalysed by ketol-acid reductoisomerase: Dret_1660.
Step 3: 3-Hydroxy-3-methyl-2-oxobutanoic acid => (R)-2,3-Dihydroxy-3-methylbutanoate. (R)-2,3-Dihydroxy-3-methylbutanoate + NADP+ <=> 3-Hydroxy-3-methyl-2-oxobutanoic acid + NADPH + H+ (R04440, EC 1.1.1.86). Catalysed by ketol-acid reductoisomerase: Dret_1660.
Alternative to steps 2-3: (S)-2-Acetolactate => (R)-2,3-Dihydroxy-3-methylbutanoate. (R)-2,3-Dihydroxy-3-methylbutanoate + NADP+ <=> (S)-2-Acetolactate + NADPH + H+ (R04439, EC 1.1.1.86). Catalysed by ketol-acid reductoisomerase: Dret_1660.
Step 4: (R)-2,3-Dihydroxy-3-methylbutanoate => 3-Methyl-2-oxobutanoic acid. (R)-2,3-Dihydroxy-3-methylbutanoate <=> 3-Methyl-2-oxobutanoic acid + H2O (R04441, EC 4.2.1.9). Catalysed by dihydroxy-acid dehydratase: Dret_0009.
Step 5: 3-Methyl-2-oxobutanoic acid <=> L-Valine. L-Valine + 2-Oxoglutarate <=> 3-Methyl-2-oxobutanoic acid + L-Glutamate (R01214, EC 2.6.1.42). Catalysed by branched-chain amino acid aminotransferase: Dret_0505, Dret_1107.
Step 6: New starting compound: 2-Oxobutanoate => (S)-2-Aceto-2-hydroxybutanoate. Pyruvate + 2-Oxobutanoate <=> (S)-2-Aceto-2-hydroxybutanoate + CO2 (R08648, EC 2.2.1.6). Catalysed by acetolactate synthase I/II/III large subunit: Dret_1662; acetolactate synthase I/III small subunit: Dret_1661.
Step 7: (S)-2-Aceto-2-hydroxybutanoate <=> (R)-3-Hydroxy-3-methyl-2-oxopentanoate (R05069, EC 1.1.1.86). Catalysed by ketol-acid reductoisomerase: Dret_1660.
Step 8: (R)-3-Hydroxy-3-methyl-2-oxopentanoate => (R)-2,3-Dihydroxy-3-methylpentanoate. (R)-2,3-Dihydroxy-3-methylpentanoate + NADP+ <=> (R)-3-Hydroxy-3-methyl-2-oxopentanoate + NADPH + H+ (R05068, EC 1.1.1.86). Catalysed by ketol-acid reductoisomerase: Dret_1660.
Step 9: (R)-2,3-Dihydroxy-3-methylpentanoate => (S)-3-Methyl-2-oxopentanoic acid. (R)-2,3-Dihydroxy-3-methylpentanoate <=> (S)-3-Methyl-2-oxopentanoic acid + H2O (R05070, EC 4.2.1.9). Catalysed by dihydroxy-acid dehydratase: Dret_0009.
Step 10: (S)-3-Methyl-2-oxopentanoic acid <=> L-Isoleucine. L-Isoleucine + 2-Oxoglutarate <=> (S)-3-Methyl-2-oxopentanoic acid + L-Glutamate (R02199, EC 2.6.1.42). Catalysed by branched-chain amino acid aminotransferase: Dret_0505, Dret_1107.

Reaction sequence 2:
Step 1: Oxaloacetate + Acetyl-CoA => Citrate. Citrate + CoA <=> Acetyl-CoA + H2O + Oxaloacetate (R00351, EC 2.3.3.3). Catalysed by citrate (Re)-synthase: Dret_2092.
Step 2: Citrate => Isocitrate. Citrate <=> cis-Aconitate + H2O (R01325, EC 4.2.1.3). Catalysed by aconitate hydratase: Dret_1771. Then: Isocitrate <=> cis-Aconitate + H2O (R01900, EC 4.2.1.3). Catalysed by aconitate hydratase: Dret_1771. Alternatively: Citrate <=> Isocitrate (R01324, EC 4.2.1.3). Catalysed by aconitate hydratase: Dret_1771.
Step 3: Isocitrate => 2-Oxoglutarate. Isocitrate + NADP+ <=> Oxalosuccinate + NADPH + H+ (R01899, EC 1.1.1.42). Catalysed by isocitrate dehydrogenase: Dret_0439. Then: Oxalosuccinate <=> 2-Oxoglutarate + CO2 (R00268, EC 1.1.1.42). Catalysed by isocitrate dehydrogenase: Dret_0439. Alternatively: Isocitrate + NADP+ <=> 2-Oxoglutarate + CO2 + NADPH + H+ (R00267, EC 1.1.1.42). Catalysed by isocitrate dehydrogenase: Dret_0439.

Reaction sequence 3:
Step 1: L-Glutamate => N-Acetyl-L-glutamate. Acetyl-CoA + L-Glutamate <=> CoA + N-Acetyl-L-glutamate (R00259, EC 2.3.1.1). Catalysed by amino-acid N-acetyltransferase: Dret_0861, Dret_1482; glutamate N-acetyltransferase / amino-acid N-acetyltransferase: Dret_2010.
Step 2: N-Acetyl-L-glutamate => N-Acetyl-L-glutamate 5-phosphate. ATP + N-Acetyl-L-glutamate <=> ADP + N-Acetyl-L-glutamate 5-phosphate (R02649, EC 2.7.2.8). Catalysed by acetylglutamate kinase: Dret_0550.
Step 3: N-Acetyl-L-glutamate 5-phosphate => N-Acetyl-L-glutamate 5-semialdehyde. N-Acetyl-L-glutamate 5-semialdehyde + Orthophosphate + NADP+ <=> N-Acetyl-L-glutamate 5-phosphate + NADPH + H+ (R03443, EC 1.2.1.38). Catalysed by N-acetyl-gamma-glutamyl-phosphate reductase: Dret_2407.
Step 4: N-Acetyl-L-glutamate 5-semialdehyde => N-Acetylornithine. N-Acetylornithine + 2-Oxoglutarate <=> N-Acetyl-L-glutamate 5-semialdehyde + L-Glutamate (R02283, EC 2.6.1.11). Catalysed by acetylornithine/N-succinyldiaminopimelate aminotransferase: Dret_2151.
Step 5: N-Acetylornithine => L-Ornithine. N-Acetylornithine + L-Glutamate <=> L-Ornithine + N-Acetyl-L-glutamate (R02282, EC 2.3.1.35). Catalysed by glutamate N-acetyltransferase / amino-acid N-acetyltransferase: Dret_2010.

Reaction sequence 4:
Step 1: 3-Methyl-2-oxobutanoic acid + Acetyl-CoA => alpha-Isopropylmalate. alpha-Isopropylmalate + CoA <=> Acetyl-CoA + 3-Methyl-2-oxobutanoic acid + H2O (R01213, EC 2.3.3.13). Catalysed by 2-isopropylmalate synthase: Dret_1459, Dret_1706.
Step 2: alpha-Isopropylmalate => (2R,3S)-3-Isopropylmalate. alpha-Isopropylmalate <=> 2-Isopropylmaleate + H2O (R03968, EC 4.2.1.33). Catalysed by 3-isopropylmalate/(R)-2-methylmalate dehydratase large subunit: Dret_1458; 3-isopropylmalate/(R)-2-methylmalate dehydratase small subunit: Dret_1457. Then: (2R,3S)-3-Isopropylmalate <=> 2-Isopropylmaleate + H2O (R04001, EC 4.2.1.33). Catalysed by 3-isopropylmalate/(R)-2-methylmalate dehydratase large subunit: Dret_1458; 3-isopropylmalate/(R)-2-methylmalate dehydratase small subunit: Dret_1457.
Step 3: (2R,3S)-3-Isopropylmalate => 4-Methyl-2-oxopentanoate. (2R,3S)-3-Isopropylmalate + NAD+ <=> (2S)-2-Isopropyl-3-oxosuccinate + NADH + H+ (R04426, EC 1.1.1.85). Catalysed by 3-isopropylmalate dehydrogenase: Dret_1100. Then: 4-Methyl-2-oxopentanoate + CO2 <=> (2S)-2-Isopropyl-3-oxosuccinate (R01652). Non-enzymatic.

Reaction sequence 5 (genes listed for only part of it):
Step 1: Pyruvate + Thiamin diphosphate => 2-(alpha-Hydroxyethyl)thiamine diphosphate. Pyruvate + Thiamin diphosphate <=> 2-(alpha-Hydroxyethyl)thiamine diphosphate + CO2 (R00014, EC 2.2.1.6). Catalysed by acetolactate synthase I/II/III large subunit: Dret_1662; acetolactate synthase I/III small subunit: Dret_1661.
Step 2: 2-(alpha-Hydroxyethyl)thiamine diphosphate + Enzyme N6-(lipoyl)lysine => [Dihydrolipoyllysine-residue acetyltransferase] S-acetyldihydrolipoyllysine + Thiamin diphosphate. Reaction R03270. No gene is listed for this step.
Step 3: [Dihydrolipoyllysine-residue acetyltransferase] S-acetyldihydrolipoyllysine => Acetyl-CoA + Enzyme N6-(dihydrolipoyl)lysine. Reaction R02569. No gene is listed for this step.
Alternative to steps 1-3: Pyruvate => Acetyl-CoA. Pyruvate + CoA + NAD+ <=> Acetyl-CoA + CO2 + NADH + H+ (R00209, EC 1.2.1.104). Catalysed by dihydrolipoyl dehydrogenase: Dret_1580. Alternatively: 2 Reduced ferredoxin + Acetyl-CoA + CO2 + 2 H+ <=> 2 Oxidized ferredoxin + Pyruvate + CoA (R01196, EC 1.2.7.1, 1.2.7.11). Catalysed by 2-oxoglutarate/2-oxoacid ferredoxin oxidoreductase subunit alpha: Dret_0091, Dret_0515, Dret_1402; 2-oxoglutarate/2-oxoacid ferredoxin oxidoreductase subunit beta: Dret_0090, Dret_0516, Dret_1401; pyruvate-ferredoxin/flavodoxin oxidoreductase: Dret_1036. Alternatively: Pyruvate + CoA + Oxidized flavodoxin <=> Acetyl-CoA + CO2 + Reduced flavodoxin (R10866, EC 1.2.8.1). Catalysed by pyruvate-ferredoxin/flavodoxin oxidoreductase: Dret_1036.
Step 4: Enzyme N6-(dihydrolipoyl)lysine => Enzyme N6-(lipoyl)lysine. Enzyme N6-(dihydrolipoyl)lysine + NAD+ <=> Enzyme N6-(lipoyl)lysine + NADH + H+ (R07618, EC 1.8.1.4). Catalysed by dihydrolipoyl dehydrogenase: Dret_1580.

Reaction sequence 6 (genes listed for only part of it):
Step 1: Pyruvate => (R)-2-Methylmalate. Reaction R07399. No gene is listed for this step.
Step 2: (R)-2-Methylmalate => 2-Methylmaleate. (R)-2-Methylmalate <=> 2-Methylmaleate + H2O (R03896, EC 4.2.1.35). Catalysed by 3-isopropylmalate/(R)-2-methylmalate dehydratase large subunit: Dret_1458; 3-isopropylmalate/(R)-2-methylmalate dehydratase small subunit: Dret_1457.
Step 3: 2-Methylmaleate => D-erythro-3-Methylmalate. 2-Methylmaleate + H2O <=> D-erythro-3-Methylmalate (R03898, EC 4.2.1.35). Catalysed by 3-isopropylmalate/(R)-2-methylmalate dehydratase large subunit: Dret_1458; 3-isopropylmalate/(R)-2-methylmalate dehydratase small subunit: Dret_1457.
Step 4: D-erythro-3-Methylmalate => 2-Oxobutanoate. 2-Oxobutanoate + CO2 + NADH + H+ <=> D-erythro-3-Methylmalate + NAD+ (R00994, EC 1.1.1.85). Catalysed by 3-isopropylmalate dehydrogenase: Dret_1100.

Further reactions:
L-Aspartate => 4-Phospho-L-aspartate. ATP + L-Aspartate <=> ADP + 4-Phospho-L-aspartate (R00480, EC 2.7.2.4). Catalysed by aspartate kinase: Dret_1705.
4-Phospho-L-aspartate => L-Aspartate 4-semialdehyde. L-Aspartate 4-semialdehyde + Orthophosphate + NADP+ <=> 4-Phospho-L-aspartate + NADPH + H+ (R02291, EC 1.2.1.11). Catalysed by aspartate-semialdehyde dehydrogenase: Dret_1106.
Links 2-Oxoglutarate + L-Phenylalanine and L-Glutamate + Phenylpyruvate. L-Phenylalanine + 2-Oxoglutarate <=> Phenylpyruvate + L-Glutamate (R00694, EC 2.6.1.1). Catalysed by aspartate aminotransferase: Dret_0079; aspartate aminotransferase: Dret_2027.
Links 2-Oxoglutarate + L-Tyrosine and L-Glutamate + 3-(4-Hydroxyphenyl)pyruvate. L-Tyrosine + 2-Oxoglutarate <=> 3-(4-Hydroxyphenyl)pyruvate + L-Glutamate (R00734, EC 2.6.1.1). Catalysed by aspartate aminotransferase: Dret_0079; aspartate aminotransferase: Dret_2027.
2-Oxoglutarate => Succinyl-CoA. 2 Reduced ferredoxin + Succinyl-CoA + CO2 + 2 H+ <=> 2 Oxidized ferredoxin + 2-Oxoglutarate + CoA (R01197, EC 1.2.7.11, 1.2.7.3). Catalysed by 2-oxoglutarate/2-oxoacid ferredoxin oxidoreductase subunit alpha: Dret_0091, Dret_0515, Dret_1402; 2-oxoglutarate/2-oxoacid ferredoxin oxidoreductase subunit beta: Dret_0090, Dret_0516, Dret_1401; 2-oxoglutarate ferredoxin oxidoreductase subunit delta: Dret_0092, Dret_1403; 2-oxoglutarate ferredoxin oxidoreductase subunit gamma: Dret_0089, Dret_1400.
2-Oxoglutarate => Succinyl-CoA. 2-Oxoglutarate + CoA + NAD+ <=> Succinyl-CoA + CO2 + NADH + H+ (R08549, EC 1.2.1.105). Catalysed by dihydrolipoyl dehydrogenase: Dret_1580.
2-Oxoadipate => Glutaryl-CoA. 2-Oxoadipate + CoA + NAD+ <=> Glutaryl-CoA + CO2 + NADH + H+ (R01933, EC 1.2.1.-). Catalysed by dihydrolipoyl dehydrogenase: Dret_1580.
3-Methyl-2-oxobutanoic acid => 2-Methylpropanoyl-CoA. 3-Methyl-2-oxobutanoic acid + CoA + NAD+ <=> 2-Methylpropanoyl-CoA + CO2 + NADH + H+ (R01210, EC 1.2.1.25). Catalysed by dihydrolipoyl dehydrogenase: Dret_1580.
2-Oxobutanoate <=> (S)-2-Aminobutanoate. (S)-2-Aminobutanoate + 2-Oxoglutarate <=> 2-Oxobutanoate + L-Glutamate (R10991, EC 2.6.1.42). Catalysed by branched-chain amino acid aminotransferase: Dret_0505, Dret_1107.
(S)-3-Methyl-2-oxopentanoic acid => (S)-2-Methylbutanoyl-CoA. (S)-3-Methyl-2-oxopentanoic acid + CoA + NAD+ <=> (S)-2-Methylbutanoyl-CoA + CO2 + NADH + H+ (R03171, EC 1.2.1.25). Catalysed by dihydrolipoyl dehydrogenase: Dret_1580.
Oxaloacetate <=> L-Aspartate. L-Aspartate + 2-Oxoglutarate <=> Oxaloacetate + L-Glutamate (R00355, EC 2.6.1.1). Catalysed by aspartate aminotransferase: Dret_0079; aspartate aminotransferase: Dret_2027.
alpha-Isopropylmalate => (2R,3S)-3-Isopropylmalate. (2R,3S)-3-Isopropylmalate <=> alpha-Isopropylmalate (R10170, EC 4.2.1.33). Catalysed by 3-isopropylmalate/(R)-2-methylmalate dehydratase large subunit: Dret_1458; 3-isopropylmalate/(R)-2-methylmalate dehydratase small subunit: Dret_1457.
(2R,3S)-3-Isopropylmalate => 4-Methyl-2-oxopentanoate. (2R,3S)-3-Isopropylmalate + NAD+ <=> 4-Methyl-2-oxopentanoate + CO2 + NADH + H+ (R10052, EC 1.1.1.85). Catalysed by 3-isopropylmalate dehydrogenase: Dret_1100.
4-Methyl-2-oxopentanoate <=> L-Leucine. L-Leucine + 2-Oxoglutarate <=> 4-Methyl-2-oxopentanoate + L-Glutamate (R01090, EC 2.6.1.42). Catalysed by branched-chain amino acid aminotransferase: Dret_0505, Dret_1107.
4-Methyl-2-oxopentanoate => 3-Methylbutanoyl-CoA. 4-Methyl-2-oxopentanoate + CoA + NAD+ <=> 3-Methylbutanoyl-CoA + CO2 + NADH + H+ (R01651, EC 1.2.1.25). Catalysed by dihydrolipoyl dehydrogenase: Dret_1580.
2-(2'-Methylthio)ethylmalic acid <=> 3-(2'-Methylthio)ethylmalic acid (R08620, EC 4.2.1.170). Catalysed by 3-isopropylmalate/(R)-2-methylmalate dehydratase large subunit: Dret_1458.
Links 2-Oxo-5-methylthiopentanoic acid and Homomethionine. 2-Oxo-5-methylthiopentanoic acid + L-Amino acid <=> Homomethionine + 2-Oxo acid (R08622, EC 2.6.1.-). Catalysed by branched-chain amino acid aminotransferase: Dret_0505, Dret_1107.
2-(3'-Methylthio)propylmalic acid <=> 3-(3'-Methylthio)propylmalic acid (R08624, EC 4.2.1.170). Catalysed by 3-isopropylmalate/(R)-2-methylmalate dehydratase large subunit: Dret_1458.
Links 2-Oxo-6-methylthiohexanoic acid and Dihomomethionine. 2-Oxo-6-methylthiohexanoic acid + L-Amino acid <=> Dihomomethionine + 2-Oxo acid (R08626, EC 2.6.1.-). Catalysed by branched-chain amino acid aminotransferase: Dret_0505, Dret_1107.
2-(4'-Methylthio)butylmalic acid <=> 3-(4'-Methylthio)butylmalic acid (R08628, EC 4.2.1.170). Catalysed by 3-isopropylmalate/(R)-2-methylmalate dehydratase large subunit: Dret_1458.
2-(5'-Methylthio)pentylmalic acid <=> 3-(5'-Methylthio)pentylmalic acid (R08634, EC 4.2.1.170). Catalysed by 3-isopropylmalate/(R)-2-methylmalate dehydratase large subunit: Dret_1458.
2-(6'-Methylthio)hexylmalic acid <=> 3-(6'-Methylthio)hexylmalic acid (R08641, EC 4.2.1.170). Catalysed by 3-isopropylmalate/(R)-2-methylmalate dehydratase large subunit: Dret_1458.
2-(7'-Methylthio)heptylmalic acid <=> 3-(7'-Methylthio)heptylmalic acid (R08645, EC 4.2.1.170). Catalysed by 3-isopropylmalate/(R)-2-methylmalate dehydratase large subunit: Dret_1458.

The pathway described above: 2-Oxocarboxylic acid metabolism - Desulfohalobium retbaense
KEGG pathway drt01210
Class: Pathway map

2-Oxocarboxylic acids, also called 2-oxo acids and alpha-keto acids, are the most elementary set of metabolites that includes pyruvate (2-oxopropanoate), 2-oxobutanoate, oxaloacetate (2-oxosuccinate) and 2-oxoglutarate. This diagram illustrates the architecture of chain extension and modification reaction modules for 2-oxocarboxylic acids. The chain extension module RM001 is a tricarboxylic pathway where acetyl-CoA derived carbon is used to extend the chain length by one. The chain modification modules RM002 (including RM032) and RM033, together with a reductive amination step (RC00006 or RC00036), generate basic and branched-chain amino acids, respectively. The modification module RM030 is used in the biosynthesis of glucosinolates, a class of plant secondary metabolites, for conversion to oxime followed by addition of thio-glucose moiety. Furthermore, the chain extension from 2-oxoadipate to 2-oxosuberate is followed by coenzyme B biosynthesis in methonogenic archaea.

Modules complete in this genome:
Valine/isoleucine biosynthesis, pyruvate => valine / 2-oxobutanoate => isoleucine (M00019)
Ornithine biosynthesis, glutamate => ornithine (M00028)
Citrate cycle, first carbon oxidation, oxaloacetate => 2-oxoglutarate (M00010)
Leucine biosynthesis, 2-oxoisovalerate => 2-oxoisocaproate (M00432)
Pyruvate oxidation, pyruvate => acetyl-CoA (M00307)
